AGORA2 Bacteroides vulgatus ERR2221206: Purine synthesis
Organism: Bacteroides vulgatus ERR2221206
12 reactions and 12 genes.

1. adenylsuccinate lyase, EC 4.3.2.2
   N6-(1,2-Dicarboxyethyl)-AMP <-> AMP + Fumarate  (cytosol)
   Genes: ERR2221206.contigs.RAST.CDS.1798

2. adenylosuccinate lyase, EC 4.3.2.2
   (S)-2-[5-Amino-1-(5-phospho-D-ribosyl)imidazole-4-carboxamido]succinate <-> 5-Amino-1-(5-Phospho-D-ribosyl)imidazole-4-carboxamide + Fumarate  (cytosol)
   Genes: ERR2221206.contigs.RAST.CDS.1798

3. Phosphoribosylaminoimidazolecarboxamide Formyltransferase, EC 2.1.2.3
   10-Formyltetrahydrofolate + 5-Amino-1-(5-Phospho-D-ribosyl)imidazole-4-carboxamide <-> 5-Formamido-1-(5-phospho-D-ribosyl)imidazole-4-carboxamide + 5,6,7,8-Tetrahydrofolate  (cytosol)
   Genes: (ERR2221206.contigs.RAST.CDS.2034 or ERR2221206.contigs.RAST.CDS.758) and (ERR2221206.contigs.RAST.CDS.758 or ERR2221206.contigs.RAST.CDS.2034)

4. IMP Cyclohydrolase, EC 2.1.2.3, 3.5.4.10
   H2O + IMP <-> 5-Formamido-1-(5-phospho-D-ribosyl)imidazole-4-carboxamide  (cytosol)
   Genes: (ERR2221206.contigs.RAST.CDS.2034 or ERR2221206.contigs.RAST.CDS.758) and (ERR2221206.contigs.RAST.CDS.758 or ERR2221206.contigs.RAST.CDS.2034)

5. Glutamine Phosphoribosyldiphosphate Amidotransferase, EC 2.4.2.14
   L-glutamine + H2O + 5-Phospho-alpha-D-ribose 1-diphosphate -> L-glutamate + Diphosphate + 5-Phospho-beta-D-ribosylamine  (cytosol)
   Genes: ERR2221206.contigs.RAST.CDS.2569 or ERR2221206.contigs.RAST.CDS.126

6. phosphoribosylglycinamide synthetase, EC 6.3.4.13
   ATP + Glycine + 5-Phospho-beta-D-ribosylamine -> ADP + N1-(5-Phospho-D-ribosyl)glycinamide + H+ + phosphate  (cytosol)
   Genes: ERR2221206.contigs.RAST.CDS.534

7. phosphoribosylglycinamide formyltransferase, irreversible, EC 2.1.2.2
   10-Formyltetrahydrofolate + N1-(5-Phospho-D-ribosyl)glycinamide -> N2-Formyl-N1-(5-phospho-D-ribosyl)glycinamide + H+ + 5,6,7,8-Tetrahydrofolate  (cytosol)
   Genes: ERR2221206.contigs.RAST.CDS.4429

8. Phosphoribosylformylglycinamidine Synthase, EC 6.3.5.3
   ATP + N2-Formyl-N1-(5-phospho-D-ribosyl)glycinamide + L-glutamine + H2O -> ADP + 2-(Formamido)-N1-(5-phospho-D-ribosyl)acetamidine + L-glutamate + H+ + phosphate  (cytosol)
   Genes: unknown gene and ERR2221206.contigs.RAST.CDS.4177 and ERR2221206.contigs.RAST.CDS.4177

9. phosphoribosylaminoimidazole synthase, EC 6.3.3.1
   ATP + 2-(Formamido)-N1-(5-phospho-D-ribosyl)acetamidine -> ADP + 5-amino-1-(5-phospho-D-ribosyl)imidazole + 2 H+ + phosphate  (cytosol)
   Genes: ERR2221206.contigs.RAST.CDS.4193

10. Phosphoribosylaminoimidazole carboxylase, EC 4.1.1.21
   5-amino-1-(5-phospho-D-ribosyl)imidazole + ATP + Bicarbonate -> 5-amino-1-(5-phospho-D-ribosyl)imidazole-4-carboxylate + ADP + H+ + phosphate  (cytosol)
   Genes: ERR2221206.contigs.RAST.CDS.2658 and unknown gene

11. phosphoribosylaminoimidazolesuccinocarboxamide synthase, EC 6.3.2.6
   5-amino-1-(5-phospho-D-ribosyl)imidazole-4-carboxylate + L-aspartate + ATP -> (S)-2-[5-Amino-1-(5-phospho-D-ribosyl)imidazole-4-carboxamido]succinate + ADP + H+ + phosphate  (cytosol)
   Genes: ERR2221206.contigs.RAST.CDS.1285

12. GAR transformylase-T, EC 2.1.2.-
   ATP + Formate + N1-(5-Phospho-D-ribosyl)glycinamide -> ADP + N2-Formyl-N1-(5-phospho-D-ribosyl)glycinamide + H+ + phosphate  (cytosol)
   Genes: ERR2221206.contigs.RAST.CDS.3631

Genes: ERR2221206.contigs.RAST.CDS.1798, ERR2221206.contigs.RAST.CDS.2034, ERR2221206.contigs.RAST.CDS.758, ERR2221206.contigs.RAST.CDS.2658, ERR2221206.contigs.RAST.CDS.4429, ERR2221206.contigs.RAST.CDS.3631, ERR2221206.contigs.RAST.CDS.2569, ERR2221206.contigs.RAST.CDS.126, ERR2221206.contigs.RAST.CDS.534, ERR2221206.contigs.RAST.CDS.4193, ERR2221206.contigs.RAST.CDS.1285, ERR2221206.contigs.RAST.CDS.4177